A KEGG organism pathway
Organism: Streptococcus suis BM407 (serotype 2) (Prokaryotes > Bacteria > Bacilli > Streptococcus)
Derived from the reference map by orthology, which does not show that the pathway is active here.
Only part of this genome's gene assignments is listed here.

Reaction sequence 1:
Step 1: Acetyl-[acyl-carrier protein] + Malonyl-[acyl-carrier protein] => Acetoacetyl-[acp]. Acetyl-[acyl-carrier protein] + Malonyl-[acyl-carrier protein] <=> Acetoacetyl-[acp] + CO2 + Acyl-carrier protein (R04355, EC 2.3.1.179). Catalysed by 3-oxoacyl-[acyl-carrier-protein] synthase II: fabF (SSUBM407_1675).
Step 2: Acetoacetyl-[acp] <=> (3R)-3-Hydroxybutanoyl-[acyl-carrier protein]. (3R)-3-Hydroxybutanoyl-[acyl-carrier protein] + NADP+ <=> Acetoacetyl-[acp] + NADPH + H+ (R04533, EC 1.1.1.100). Catalysed by 3-oxoacyl-[acyl-carrier protein] reductase: SSUBM407_1477, fabG (SSUBM407_1676).
Step 3: (3R)-3-Hydroxybutanoyl-[acyl-carrier protein] <=> But-2-enoyl-[acyl-carrier protein]. (3R)-3-Hydroxybutanoyl-[acyl-carrier protein] <=> But-2-enoyl-[acyl-carrier protein] + H2O (R04428, EC 4.2.1.59). Catalysed by 3-hydroxyacyl-[acyl-carrier-protein] dehydratase: fabZ (SSUBM407_1673).
Step 4: But-2-enoyl-[acyl-carrier protein] <=> Butyryl-[acp]. Butyryl-[acp] + NAD+ <=> But-2-enoyl-[acyl-carrier protein] + NADH + H+ (R04429, EC 1.3.1.9). Catalysed by enoyl-[acyl-carrier protein] reductase II: fabK (SSUBM407_1678).
Step 5: Butyryl-[acp] + Malonyl-[acyl-carrier protein] => 3-Oxohexanoyl-[acp]. Butyryl-[acp] + Malonyl-[acyl-carrier protein] <=> 3-Oxohexanoyl-[acp] + CO2 + Acyl-carrier protein (R04952, EC 2.3.1.179). Catalysed by 3-oxoacyl-[acyl-carrier-protein] synthase II: fabF.
Step 6: 3-Oxohexanoyl-[acp] <=> (3R)-3-Hydroxyhexanoyl-[acyl-carrier protein]. (3R)-3-Hydroxyhexanoyl-[acyl-carrier protein] + NADP+ <=> 3-Oxohexanoyl-[acp] + NADPH + H+ (R04953, EC 1.1.1.100). Catalysed by 3-oxoacyl-[acyl-carrier protein] reductase: SSUBM407_1477, fabG.
Step 7: (3R)-3-Hydroxyhexanoyl-[acyl-carrier protein] <=> trans-Hex-2-enoyl-[acp]. (3R)-3-Hydroxyhexanoyl-[acyl-carrier protein] <=> trans-Hex-2-enoyl-[acp] + H2O (R04954, EC 4.2.1.59). Catalysed by 3-hydroxyacyl-[acyl-carrier-protein] dehydratase: fabZ.
Step 8: trans-Hex-2-enoyl-[acp] <=> Hexanoyl-[acp]. Hexanoyl-[acp] + NAD+ <=> trans-Hex-2-enoyl-[acp] + NADH + H+ (R04955, EC 1.3.1.9). Catalysed by enoyl-[acyl-carrier protein] reductase II: fabK.
Step 9: Hexanoyl-[acp] + Malonyl-[acyl-carrier protein] => 3-Oxooctanoyl-[acp]. Hexanoyl-[acp] + Malonyl-[acyl-carrier protein] <=> 3-Oxooctanoyl-[acp] + CO2 + Acyl-carrier protein (R04957, EC 2.3.1.179). Catalysed by 3-oxoacyl-[acyl-carrier-protein] synthase II: fabF.
Step 10: 3-Oxooctanoyl-[acp] <=> (3R)-3-Hydroxyoctanoyl-[acyl-carrier protein]. (3R)-3-Hydroxyoctanoyl-[acyl-carrier protein] + NADP+ <=> 3-Oxooctanoyl-[acp] + NADPH + H+ (R04536, EC 1.1.1.100). Catalysed by 3-oxoacyl-[acyl-carrier protein] reductase: SSUBM407_1477, fabG.
Step 11: (3R)-3-Hydroxyoctanoyl-[acyl-carrier protein] <=> trans-Oct-2-enoyl-[acp]. (3R)-3-Hydroxyoctanoyl-[acyl-carrier protein] <=> trans-Oct-2-enoyl-[acp] + H2O (R04537, EC 4.2.1.59). Catalysed by 3-hydroxyacyl-[acyl-carrier-protein] dehydratase: fabZ.
Step 12: trans-Oct-2-enoyl-[acp] <=> Octanoyl-[acp]. Octanoyl-[acp] + NAD+ <=> trans-Oct-2-enoyl-[acp] + NADH + H+ (R04958, EC 1.3.1.9). Catalysed by enoyl-[acyl-carrier protein] reductase II: fabK.
Step 13: Octanoyl-[acp] + Malonyl-[acyl-carrier protein] => 3-Oxodecanoyl-[acp]. Octanoyl-[acp] + Malonyl-[acyl-carrier protein] <=> 3-Oxodecanoyl-[acp] + CO2 + Acyl-carrier protein (R04960, EC 2.3.1.179). Catalysed by 3-oxoacyl-[acyl-carrier-protein] synthase II: fabF.
Step 14: 3-Oxodecanoyl-[acp] <=> (3R)-3-Hydroxydecanoyl-[acyl-carrier protein]. (3R)-3-Hydroxydecanoyl-[acyl-carrier protein] + NADP+ <=> 3-Oxodecanoyl-[acp] + NADPH (R04534, EC 1.1.1.100). Catalysed by 3-oxoacyl-[acyl-carrier protein] reductase: SSUBM407_1477, fabG.
Step 15: (3R)-3-Hydroxydecanoyl-[acyl-carrier protein] <=> trans-Dec-2-enoyl-[acp]. (3R)-3-Hydroxydecanoyl-[acyl-carrier protein] <=> trans-Dec-2-enoyl-[acp] + H2O (R04535, EC 4.2.1.59). Catalysed by 3-hydroxyacyl-[acyl-carrier-protein] dehydratase: fabZ.
Step 16: trans-Dec-2-enoyl-[acp] <=> Decanoyl-[acp]. Decanoyl-[acp] + NAD+ <=> trans-Dec-2-enoyl-[acp] + NADH + H+ (R04961, EC 1.3.1.9). Catalysed by enoyl-[acyl-carrier protein] reductase II: fabK.
Step 17: Decanoyl-[acp] + Malonyl-[acyl-carrier protein] => 3-Oxododecanoyl-[acp]. Decanoyl-[acp] + Malonyl-[acyl-carrier protein] <=> 3-Oxododecanoyl-[acp] + CO2 + Acyl-carrier protein (R04963, EC 2.3.1.179). Catalysed by 3-oxoacyl-[acyl-carrier-protein] synthase II: fabF.
Step 18: 3-Oxododecanoyl-[acp] <=> (3R)-3-Hydroxydodecanoyl-[acyl-carrier protein]. (3R)-3-Hydroxydodecanoyl-[acyl-carrier protein] + NADP+ <=> 3-Oxododecanoyl-[acp] + NADPH + H+ (R04964, EC 1.1.1.100). Catalysed by 3-oxoacyl-[acyl-carrier protein] reductase: SSUBM407_1477, fabG.
Step 19: (3R)-3-Hydroxydodecanoyl-[acyl-carrier protein] <=> trans-Dodec-2-enoyl-[acp]. (3R)-3-Hydroxydodecanoyl-[acyl-carrier protein] <=> trans-Dodec-2-enoyl-[acp] + H2O (R04965, EC 4.2.1.59). Catalysed by 3-hydroxyacyl-[acyl-carrier-protein] dehydratase: fabZ.
Step 20: trans-Dodec-2-enoyl-[acp] <=> Dodecanoyl-[acyl-carrier protein]. Dodecanoyl-[acyl-carrier protein] + NAD+ <=> trans-Dodec-2-enoyl-[acp] + NADH + H+ (R04724, EC 1.3.1.9). Catalysed by enoyl-[acyl-carrier protein] reductase II: fabK.
Step 21: Dodecanoyl-[acyl-carrier protein] + Malonyl-[acyl-carrier protein] => 3-Oxotetradecanoyl-[acp]. Dodecanoyl-[acyl-carrier protein] + Malonyl-[acyl-carrier protein] <=> 3-Oxotetradecanoyl-[acp] + CO2 + Acyl-carrier protein (R04726, EC 2.3.1.179). Catalysed by 3-oxoacyl-[acyl-carrier-protein] synthase II: fabF.
Step 22: 3-Oxotetradecanoyl-[acp] <=> (3R)-3-Hydroxytetradecanoyl-[acyl-carrier protein]. (3R)-3-Hydroxytetradecanoyl-[acyl-carrier protein] + NADP+ <=> 3-Oxotetradecanoyl-[acp] + NADPH + H+ (R04566, EC 1.1.1.100). Catalysed by 3-oxoacyl-[acyl-carrier protein] reductase: SSUBM407_1477, fabG.
Step 23: (3R)-3-Hydroxytetradecanoyl-[acyl-carrier protein] <=> trans-Tetradec-2-enoyl-[acp]. (3R)-3-Hydroxytetradecanoyl-[acyl-carrier protein] <=> trans-Tetradec-2-enoyl-[acp] + H2O (R04568, EC 4.2.1.59). Catalysed by 3-hydroxyacyl-[acyl-carrier-protein] dehydratase: fabZ.
Step 24: trans-Tetradec-2-enoyl-[acp] <=> Tetradecanoyl-[acp]. Tetradecanoyl-[acp] + NAD+ <=> trans-Tetradec-2-enoyl-[acp] + NADH + H+ (R04966, EC 1.3.1.9). Catalysed by enoyl-[acyl-carrier protein] reductase II: fabK.
Step 25: Tetradecanoyl-[acp] + Malonyl-[acyl-carrier protein] => 3-Oxohexadecanoyl-[acp]. Tetradecanoyl-[acp] + Malonyl-[acyl-carrier protein] <=> 3-Oxohexadecanoyl-[acp] + CO2 + Acyl-carrier protein (R04968, EC 2.3.1.179). Catalysed by 3-oxoacyl-[acyl-carrier-protein] synthase II: fabF.
Step 26: 3-Oxohexadecanoyl-[acp] <=> (3R)-3-Hydroxypalmitoyl-[acyl-carrier protein]. (3R)-3-Hydroxypalmitoyl-[acyl-carrier protein] + NADP+ <=> 3-Oxohexadecanoyl-[acp] + NADPH + H+ (R04543, EC 1.1.1.100). Catalysed by 3-oxoacyl-[acyl-carrier protein] reductase: SSUBM407_1477, fabG.
Step 27: (3R)-3-Hydroxypalmitoyl-[acyl-carrier protein] <=> trans-Hexadec-2-enoyl-[acp]. (3R)-3-Hydroxypalmitoyl-[acyl-carrier protein] <=> trans-Hexadec-2-enoyl-[acp] + H2O (R04544, EC 4.2.1.59). Catalysed by 3-hydroxyacyl-[acyl-carrier-protein] dehydratase: fabZ.
Step 28: trans-Hexadec-2-enoyl-[acp] <=> Hexadecanoyl-[acp]. Hexadecanoyl-[acp] + NAD+ <=> trans-Hexadec-2-enoyl-[acp] + NADH + H+ (R04969, EC 1.3.1.9). Catalysed by enoyl-[acyl-carrier protein] reductase II: fabK.

Reaction sequence 2 (genes listed for only part of it):
Step 1: Acetyl-CoA <=> Malonyl-CoA. ATP + Acetyl-CoA + HCO3- <=> ADP + Orthophosphate + Malonyl-CoA (R00742, EC 6.4.1.2). Catalysed by acetyl-CoA carboxylase, biotin carboxylase subunit: accC (SSUBM407_1672); acetyl-CoA carboxylase carboxyl transferase subunit alpha: accA (SSUBM407_1670); acetyl-CoA carboxylase carboxyl transferase subunit beta: accD (SSUBM407_1671); acetyl-CoA carboxylase biotin carboxyl carrier protein: fabE (SSUBM407_1674).
Step 2: Malonyl-CoA => Malonyl-[acyl-carrier protein]. Malonyl-CoA + Acyl-carrier protein <=> CoA + Malonyl-[acyl-carrier protein] (R01626, EC 2.3.1.39). Catalysed by [acyl-carrier-protein] S-malonyltransferase: fabD (SSUBM407_1677).
Step 3: From the substrate of step 1: Acetyl-CoA => Acetyl-[acyl-carrier protein]. Reaction R01624.
Step 4: Acetyl-[acyl-carrier protein] + Malonyl-[acyl-carrier protein] => Acetoacetyl-[acp]. Reaction R04355 (fabF), as in step 1 of reaction sequence 1.
- Alternative to steps 3-4: Acetyl-CoA + Malonyl-[acyl-carrier protein] => Acetoacetyl-[acp]. Acetyl-CoA + Malonyl-[acyl-carrier protein] <=> Acetoacetyl-[acp] + CoA + CO2 (R10707, EC 2.3.1.180). Catalysed by 3-oxoacyl-[acyl-carrier-protein] synthase III: fabH (SSUBM407_1680).

Further reactions:
- Acyl-[acyl-carrier protein] + Malonyl-[acyl-carrier protein] => 3-Oxoacyl-[acyl-carrier protein]. Acyl-[acyl-carrier protein] + Malonyl-[acyl-carrier protein] <=> 3-Oxoacyl-[acyl-carrier protein] + CO2 + Acyl-carrier protein (R02768, EC 2.3.1.179). Catalysed by 3-oxoacyl-[acyl-carrier-protein] synthase II: fabF.
- 3-Oxoacyl-[acyl-carrier protein] <=> (3R)-3-Hydroxyacyl-[acyl-carrier protein]. (3R)-3-Hydroxyacyl-[acyl-carrier protein] + NADP+ <=> 3-Oxoacyl-[acyl-carrier protein] + NADPH + H+ (R02767, EC 1.1.1.100). Catalysed by 3-oxoacyl-[acyl-carrier protein] reductase: SSUBM407_1477, fabG.
- (3R)-3-Hydroxyacyl-[acyl-carrier protein] <=> trans-2,3-Dehydroacyl-[acyl-carrier protein]. (3R)-3-Hydroxyacyl-[acyl-carrier protein] <=> trans-2,3-Dehydroacyl-[acyl-carrier protein] + H2O (R10208, EC 4.2.1.59). Catalysed by 3-hydroxyacyl-[acyl-carrier-protein] dehydratase: fabZ.
- trans-2,3-Dehydroacyl-[acyl-carrier protein] <=> Acyl-[acyl-carrier protein]. Acyl-[acyl-carrier protein] + NAD+ <=> trans-2,3-Dehydroacyl-[acyl-carrier protein] + NADH + H+ (R01403, EC 1.3.1.9). Catalysed by enoyl-[acyl-carrier protein] reductase II: fabK.
- Hexadecanoyl-[acp] + Malonyl-[acyl-carrier protein] => 3-Oxostearoyl-[acp]. Hexadecanoyl-[acp] + Malonyl-[acyl-carrier protein] <=> 3-Oxostearoyl-[acp] + Acyl-carrier protein + CO2 (R07762, EC 2.3.1.179). Catalysed by 3-oxoacyl-[acyl-carrier-protein] synthase II: fabF.
- 3-Oxostearoyl-[acp] <=> (3R)-3-Hydroxyoctadecanoyl-[acyl-carrier protein]. 3-Oxostearoyl-[acp] + NADPH + H+ <=> (3R)-3-Hydroxyoctadecanoyl-[acyl-carrier protein] + NADP+ (R07763, EC 1.1.1.100). Catalysed by 3-oxoacyl-[acyl-carrier protein] reductase: SSUBM407_1477, fabG.
- (3R)-3-Hydroxyoctadecanoyl-[acyl-carrier protein] <=> (2E)-Octadecenoyl-[acp]. (3R)-3-Hydroxyoctadecanoyl-[acyl-carrier protein] <=> (2E)-Octadecenoyl-[acp] + H2O (R07764, EC 2.3.1.-, 4.2.1.-). Catalysed by 3-hydroxyacyl-[acyl-carrier-protein] dehydratase: fabZ.
- (2E)-Octadecenoyl-[acp] <=> Octadecanoyl-[acyl-carrier protein]. (2E)-Octadecenoyl-[acp] + NADH + H+ <=> Octadecanoyl-[acyl-carrier protein] + NAD+ (R07765, EC 1.3.1.9). Catalysed by enoyl-[acyl-carrier protein] reductase II: fabK.
- trans-Dec-2-enoyl-[acp] <=> cis-Dec-3-enoyl-[acp] (R07639, EC 5.3.3.14). Catalysed by trans-2-decenoyl-[acyl-carrier protein] isomerase: SSUBM407_1682.

The pathway described above: Fatty acid biosynthesis - Streptococcus suis BM407 (serotype 2)
KEGG pathway ssb00061
Class: Metabolism > Lipid metabolism

Modules complete in this genome:
- Fatty acid biosynthesis, initiation (M00082)
- Fatty acid biosynthesis, elongation (M00083)
